One carbon pool by folate in Saccharomyces cerevisiae S288C
Subsystem of The Consensus Genome-Scale Metabolic Model of Yeast (hongzhonglu/digital_cell_course), a genome-scale metabolic model of Saccharomyces cerevisiae S288C. It holds 8 reactions and 5 genes.

- 5,10-methylenetetrahydrofolate + H+ + NADPH -> 5-methyltetrahydrofolate + NADP(+) in the cytoplasm. 5,10-methylenetetrahydrofolate reductase (NADPH) (EC 1.5.1.20), encoded by MET13 [YGL125W] or MET12 [YPL023C]. PMID 21623372. model.S(601,63) curated (PR #222)
- 5,10-methylenetetrahydrofolate + NADP(+) <-> 5,10-methenyl-THF + NADPH in the cytoplasm. methylenetetrahydrofolate dehydrogenase (NADP) (EC 1.5.1.5, 3.5.4.9, 6.3.4.3), encoded by ADE3 [YGR204W].
- 5,10-methenyl-THF + H2O <-> 10-formyl-THF + H+ in the cytoplasm. methenyltetrahydrofolate cyclohydrolase (EC 1.5.1.5, 3.5.4.9, 6.3.4.3), encoded by ADE3 [YGR204W].
- ATP + formate + THF <-> 10-formyl-THF + ADP + phosphate in the cytoplasm. formate-tetrahydrofolate ligase (EC 1.5.1.5, 3.5.4.9, 6.3.4.3), encoded by ADE3 [YGR204W]. PMID 10871621, 1916088, 8852837.
- ATP + formate + THF <-> 10-formyl-THF + ADP + phosphate in the mitochondrion. formate-tetrahydrofolate ligase (EC 1.5.1.5, 3.5.4.9, 6.3.4.3), encoded by MIS1 [YBR084W]. PMID 10871621, 1916088, 8852837.
- 5,10-methenyl-THF + H2O <-> 10-formyl-THF + H+ in the mitochondrion. methenyltetrahydrifikate cyclohydrolase (EC 1.5.1.5, 3.5.4.9, 6.3.4.3), encoded by MIS1 [YBR084W].
- 5,10-methylenetetrahydrofolate + NAD -> 5,10-methenyl-THF + NADH in the cytoplasm. methylenetetrahydrofolate dehydrogenase (NAD) (EC 1.5.1.15), encoded by MTD1 [YKR080W].
- 5,10-methylenetetrahydrofolate + NADP(+) <-> 5,10-methenyl-THF + NADPH in the mitochondrion. methylenetetrahydrofolate dehydrogenase (NADP) (EC 1.5.1.5, 3.5.4.9, 6.3.4.3), encoded by MIS1 [YBR084W]. PMID 10871621, 1916088, 8852837.